Nucleotide Salvage Pathway in Bacteroides uniformis ATCC 8492
Subsystem of EMBL GEMs Bacteroides uniformis ATCC 8492, a genome-scale metabolic model of Bacteroides uniformis ATCC 8492. It holds 88 reactions and 39 genes.
The model file names no subsystems; reactions are grouped by the subsystem or pathway that their identifiers have in BiGG, VMH, KEGG or MetaCyc, so a group may be only a fragment of its pathway.

- 2',3'-Cyclic UMP + H2O -> 3'-UMP + H+ in the periplasm. 2',3'-cyclic-nucleotide phosphodiesterase (UMP) (periplasm) (EC 3.1.4.16), no gene assigned.
- 3'-UMP + H2O -> Phosphate + Uridine in the periplasm. 3'-nucleotidase (UMP) (periplasm) (EC 3.1.3.6), no gene assigned.
- AMP + ATP <-> 2 ADP in the cytosol. Adenylate kinase (EC 2.7.4.3), encoded by QWU49_RS08790.
- AMP + GTP <-> ADP + GDP in the cytosol. Adentylate kinase (GTP) (EC 2.7.4.4), encoded by QWU49_RS08790 or gmk.
- AMP + H2O -> Adenine + Alpha-D-Ribose 5-phosphate in the cytosol. AMP nucleosidase (EC 3.2.2.4), encoded by QWU49_RS15315.
- Adenine + 5-Phospho-alpha-D-ribose 1-diphosphate -> AMP + Diphosphate in the cytosol. Adenine phosphoribosyltransferase (EC 2.4.2.8), encoded by WP_085931074.1.
- Adenosine + Phosphate <-> Adenine + Alpha-D-Ribose 1-phosphate in the cytosol. Purine-nucleoside phosphorylase (Adenosine) (EC 2.4.2.1), encoded by QWU49_RS09735.
- Deoxyadenosine + Phosphate <-> 2-Deoxy-D-ribose 1-phosphate + Adenine in the cytosol. Purine-nucleoside phosphorylase (Deoxyadenosine) (EC 2.4.2.1), encoded by QWU49_RS09735.
- Deoxyuridine + Phosphate <-> 2-Deoxy-D-ribose 1-phosphate + Uracil in the cytosol. Deoxyuridine phosphorylase (EC 2.4.2.4), encoded by QWU49_RS09735.
- Deoxyguanosine + Phosphate <-> 2-Deoxy-D-ribose 1-phosphate + Guanine in the cytosol. Purine-nucleoside phosphorylase (Deoxyguanosine) (EC 2.4.2.4), encoded by QWU49_RS09735.
- Deoxyinosine + Phosphate <-> 2-Deoxy-D-ribose 1-phosphate + Hypoxanthine in the cytosol. Purine-nucleoside phosphorylase (Deoxyinosine) (EC 2.4.2.4), encoded by QWU49_RS09735.
- Hypoxanthine + 5-Phospho-alpha-D-ribose 1-diphosphate -> IMP + Diphosphate in the cytosol. Hypoxanthine phosphoribosyltransferase (Hypoxanthine) (EC 2.4.2.8), encoded by hpt.
- H2O + IMP -> Inosine + Phosphate in the cytosol. 5'-nucleotidase (IMP) (EC 3.1.3.5), encoded by surE.
- Inosine + Phosphate <-> Hypoxanthine + Alpha-D-Ribose 1-phosphate in the cytosol. Purine-nucleoside phosphorylase (Inosine) (EC 2.4.2.15), encoded by QWU49_RS09735.
- Guanosine + Phosphate <-> Guanine + Alpha-D-Ribose 1-phosphate in the cytosol. Purine-nucleoside phosphorylase (Guanosine) (EC 2.4.2.15), encoded by QWU49_RS09735.
- Guanine + 5-Phospho-alpha-D-ribose 1-diphosphate -> GMP + Diphosphate in the cytosol. Guanine phosphoribosyltransferase (EC 2.4.2.8), encoded by hpt.
- ATP + GMP <-> ADP + GDP in the cytosol. Guanylate kinase (GMP:ATP) (EC 2.7.4.8), encoded by gmk.
- GMP + H2O -> Guanosine + Phosphate in the cytosol. 5'-nucleotidase (GMP) (EC 3.1.3.5), encoded by surE or QWU49_RS11815.
- Phosphate + Xanthosine <-> Alpha-D-Ribose 1-phosphate + Xanthine in the cytosol. Purine-nucleoside phosphorylase (Xanthosine) (EC 2.4.2.1), encoded by QWU49_RS09735.
- Phosphate + Uridine <-> Alpha-D-Ribose 1-phosphate + Uracil in the cytosol. Pyrimidine-nucleoside phosphorylase (uracil) (EC 2.4.2.3), encoded by QWU49_RS10855.
- 5-Phospho-alpha-D-ribose 1-diphosphate + Uracil -> Diphosphate + UMP in the cytosol. Uracil phosphoribosyltransferase (EC 2.4.2.9), encoded by upp.
- H2O + UMP -> Phosphate + Uridine in the cytosol. 5'-nucleotidase (UMP) (EC 3.1.3.5), encoded by surE or QWU49_RS11815 or QWU49_RS07350.
- ATP + Uridine -> ADP + H+ + UMP in the cytosol. Uridine kinase  ATPUridine (EC 2.7.1.48), encoded by QWU49_RS03380 or udk.
- ATP + UMP <-> ADP + UDP in the cytosol. UMP kinase (EC 2.7.4.4), encoded by panC or pyrH or cmk.
- GTP + Uridine -> GDP + H+ + UMP in the cytosol. Uridine kinase (GTP:Uridine) (EC 2.7.1.48), encoded by QWU49_RS03380 or udk.
- 2 ATP + H+ -> P1,P4-Bis(5'-adenosyl) tetraphosphate + Diphosphate in the cytosol. Ap4A synthetase (EC 2.7.7), encoded by lysS.
- P1,P4-Bis(5'-adenosyl) tetraphosphate + H2O -> 2 ADP + 2 H+ in the cytosol. Ap4A hydrolase (EC 3.6.1.41), no gene assigned.
- ATP + H+ + H2O -> ITP + Ammonium in the cytosol. ATP amine hydrolysis (spontaneous) (EC 3.5.4.18), spontaneous (no gene).
- AMP + ITP <-> ADP + IDP in the cytosol. Adentylate kinase (ITP), encoded by QWU49_RS08790.
- H2O + ITP -> H+ + IDP + Phosphate in the cytosol. Nucleoside-triphosphatase (ITP) (EC 3.6.1.5), encoded by rsgA.
- H2O + ITP -> H+ + IMP + Diphosphate in the cytosol. Nucleoside triphosphate pyrophosphorylase (itp) (EC 3.6.1.8), encoded by QWU49_RS04775 or mazG.
- Cytosine + H+ + H2O -> Ammonium + Uracil in the cytosol. Cytosine deaminase (EC 3.5.4.1), encoded by QWU49_RS07650.
- ATP + CMP <-> ADP + CDP in the cytosol. Cytidylate kinase (CMP) (EC 2.7.4.25), encoded by panC or cmk.
- CDP + Reduced thioredoxin -> DCDP + H2O + Oxidized thioredoxin in the cytosol. Ribonucleoside-diphosphate reductase (CDP) (EC 1.17.4.1), encoded by trxA or QWU49_RS11195 or QWU49_RS00015.
- ATP + DCMP <-> ADP + DCDP in the cytosol. Cytidylate kinase (dCMP) (EC 2.7.4.25), encoded by cmk.
- 2 GTP -> 2 Diphosphate + Cyclic diguanosine monophosphate in the cytosol. Diguanylate cyclase, encoded by QWU49_RS02425 or QWU49_RS00225 or QWU49_RS15955 or QWU49_RS06985 or rprY.
- GTP + H+ + H2O -> Ammonium + XTP in the cytosol. GTP amine hydrolysis (spontaneous), spontaneous (no gene).
- H2O + XTP -> H+ + Diphosphate + Xanthosine 5'-phosphate in the cytosol. Nucleoside triphosphate pyrophosphorylase (xtp) (EC 3.6.1.66), encoded by QWU49_RS04775.
- H2O + Xanthosine 5'-phosphate -> Phosphate + Xanthosine in the cytosol. 5'-nucleotidase (XMP) (EC 3.1.3.5), encoded by surE or QWU49_RS11815.
- H2O + 5-Phosphoguanylyl(3->5)guanosine -> 2 GMP + H+ in the cytosol. Linear diguanylate phosphodiesterase, no gene assigned.
- ATP + UDP <-> ADP + UTP in the cytosol. Nucleoside-diphosphate kinase (ATP:UDP) (EC 2.7.4.6), no gene assigned.
- H2O + UTP -> H+ + Diphosphate + UMP in the cytosol. Nucleoside triphosphate pyrophosphorylase (utp) (EC 3.6.1.8), encoded by mazG.
- Reduced thioredoxin + UTP -> DUTP + H2O + Oxidized thioredoxin in the cytosol. Ribonucleoside triphosphate reductase  UTP (EC 1.17.4.2), encoded by QWU49_RS16130.
- DUTP + H2O -> DUMP + H+ + Diphosphate in the cytosol. DUTP diphosphatase (EC 3.6.1.23), encoded by dut or mazG.
- DUMP + H2O -> Deoxyuridine + Phosphate in the cytosol. 5'-nucleotidase (dUMP) (EC 3.1.3.89), encoded by surE or QWU49_RS11815 or QWU49_RS07350.
- ATP + Deoxyuridine -> ADP + DUMP + H+ in the cytosol. Deoxyuridine kinase (ATP:Deoxyuridine) (EC 2.7.1.21), encoded by QWU49_RS07330.
- DUMP + 5,10-Methylenetetrahydrofolate -> 7,8-Dihydrofolate + DTMP in the cytosol. Thymidylate synthase (EC 2.1.1.45), encoded by QWU49_RS18800.
- ATP + DTMP <-> ADP + DTDP in the cytosol. DTMP kinase (EC 2.7.4.9), no gene assigned.
- ATP + DTDP <-> ADP + DTTP in the cytosol. Nucleoside-diphosphate kinase (ATP:dTDP) (EC 2.7.4.6), no gene assigned.
- DTTP + H2O -> DTMP + H+ + Diphosphate in the cytosol. Nucleoside triphosphate pyrophosphorylase (dttp) (EC 3.6.1.19), encoded by mazG.
- DTMP + H2O -> Phosphate + Thymidine in the cytosol. 5'-nucleotidase (dTMP) (EC 3.1.3.89), encoded by surE or QWU49_RS11815 or QWU49_RS07350.
- ATP + Thymidine -> ADP + DTMP + H+ in the cytosol. Thymidine kinase (ATP:thymidine) (EC 2.7.1.21), encoded by QWU49_RS07330.
- ATP + DUMP <-> ADP + DUDP in the cytosol. Uridylate kinase (dUMP) (EC 2.7.4.9), encoded by cmk.
- ATP + H+ + Nicotinate D-ribonucleotide <-> Deamino-NAD+ + Diphosphate in the cytosol. Nicotinate-nucleotide adenylyltransferase (EC 2.7.7.18), encoded by nadD.
- H2O + Xanthosine 5'-phosphate -> Phosphate + Xanthosine in the periplasm. 5'-nucleotidase (XMP) (EC 3.1.3.5), no gene assigned.
- CMP + H2O -> Cytidine + Phosphate in the cytosol. 5'-nucleotidase (CMP) (EC 3.1.3.91), encoded by surE or QWU49_RS11815.
- Cytidine + H+ + H2O -> Ammonium + Uridine in the cytosol. Cytidine deaminase (EC 3.5.4.5), encoded by cdd.
- ATP + Cytidine -> ADP + CMP + H+ in the cytosol. ATP:cytidine 5'-phosphotransferase (EC 2.7.1.48), encoded by udk.
- Cytidine + GTP -> CMP + GDP + H+ in the cytosol. Cytidine kinase (GTP) (EC 2.7.1.48), encoded by QWU49_RS03380 or udk.
- CMP + H2O -> Cytidine + Phosphate in the periplasm. 5'-nucleotidase (CMP) (EC 3.1.3.91), no gene assigned.
- AMP + H2O -> Adenosine + Phosphate in the cytosol. 5'-nucleotidase (AMP) (EC 3.1.3.5), encoded by surE or QWU49_RS11815.
- Adenosine + ATP -> ADP + AMP + H+ in the cytosol. Adenosine kinase (EC 2.7.1.74), encoded by QWU49_RS08790 or QWU49_RS03525.
- AMP + H2O -> Adenosine + Phosphate in the periplasm. 5'-nucleotidase (AMP) (EC 3.1.3.5), no gene assigned.
- GTP + H2O -> GDP + H+ + Phosphate in the cytosol. Nucleoside-triphosphatase (GTP) (EC 3.6.5.6), encoded by rsgA.
- CTP + H2O -> CDP + H+ + Phosphate in the cytosol. Nucleoside-triphosphatase (CTP) (EC 3.6.1.5), encoded by rsgA.
- GTP + H2O -> GMP + H+ + Diphosphate in the cytosol. Nucleoside triphosphate pyrophosphorylase (gtp) (EC 3.6.1.8), encoded by mazG.
- CTP + H2O -> CMP + H+ + Diphosphate in the cytosol. Nucleoside triphosphate pyrophosphorylase (ctp) (EC 3.6.1.8), encoded by mazG.
- ATP + H2O -> AMP + H+ + Diphosphate in the cytosol. Nucleoside triphosphate pyrophosphorylase (atp) (EC 3.6.1.8), encoded by mazG.
- ADP + Reduced thioredoxin -> DADP + H2O + Oxidized thioredoxin in the cytosol. Ribonucleoside-diphosphate reductase (ADP) (EC 1.17.4.1), encoded by trxA or QWU49_RS11195 or QWU49_RS00015.
- ATP + DAMP <-> ADP + DADP in the cytosol. Deoxyadenylate kinase (EC 2.7.4.3), encoded by QWU49_RS08790 or QWU49_RS18715.
- GDP + Reduced thioredoxin -> DGDP + H2O + Oxidized thioredoxin in the cytosol. Ribonucleoside-diphosphate reductase (GDP) (EC 1.17.4.1), encoded by trxA or QWU49_RS11195 or QWU49_RS00015.
- ATP + DGMP <-> ADP + DGDP in the cytosol. Deoxyguanylate kinase (dGMP:ATP) (EC 2.7.4.8), encoded by gmk.
- Reduced thioredoxin + UDP -> DUDP + H2O + Oxidized thioredoxin in the cytosol. Ribonucleoside-diphosphate reductase (UDP) (EC 1.17.4.1), encoded by trxA or QWU49_RS11195 or QWU49_RS00015.
- ATP + Reduced thioredoxin -> DATP + H2O + Oxidized thioredoxin in the cytosol. Ribonucleoside triphosphate reductase  ATP (EC 1.17.4.2), encoded by QWU49_RS16130.
- DATP + H+ + H2O -> DITP + Ammonium in the cytosol. DATP amine hydrolysis (spontaneous), spontaneous (no gene).
- DITP + H2O -> DIMP + H+ + Diphosphate in the cytosol. Nucleoside triphosphate pyrophosphorylase (ditp) (EC 3.6.1.66), encoded by QWU49_RS04775 or mazG.
- DIMP + H2O -> Deoxyinosine + Phosphate in the cytosol. 5'-nucleotidase (dIMP), no gene assigned.
- DATP + H2O -> DAMP + H+ + Diphosphate in the cytosol. Nucleoside triphosphate pyrophosphorylase (datp) (EC 3.6.1.19), encoded by mazG.
- DAMP + H2O -> Deoxyadenosine + Phosphate in the cytosol. 5'-nucleotidase (dAMP) (EC 3.1.3.89), encoded by surE or QWU49_RS11815.
- GTP + Reduced thioredoxin -> DGTP + H2O + Oxidized thioredoxin in the cytosol. Ribonucleoside triphosphate reductase  GTP (EC 1.17.4.2), encoded by QWU49_RS16130.
- DGTP + H2O -> DGMP + H+ + Diphosphate in the cytosol. Nucleoside triphosphate pyrophosphorylase (dgtp) (EC 3.6.1.19), encoded by mazG.
- DGMP + H2O -> Deoxyguanosine + Phosphate in the cytosol. 5'-nucleotidase (dGMP) (EC 3.1.3.89), encoded by surE or QWU49_RS11815.
- DGTP + H2O -> Deoxyguanosine + Inorganic triphosphate in the cytosol. Nucleoside triphosphate tripolyhydrolase (EC 3.1.5.1), encoded by QWU49_RS03035.
- CTP + Reduced thioredoxin -> DCTP + H2O + Oxidized thioredoxin in the cytosol. Ribonucleoside triphosphate reductase  CTP (EC 1.17.4.2), encoded by QWU49_RS16130.
- DCTP + H+ + H2O -> DUTP + Ammonium in the cytosol. DCTP deaminase (EC 3.5.4.13), encoded by QWU49_RS08980.
- DCTP + H2O -> DCMP + H+ + Diphosphate in the cytosol. Nucleoside triphosphate pyrophosphorylase (dctp) (EC 3.6.1.65), encoded by mazG.
- DCMP + H2O -> Deoxycytidine + Phosphate in the cytosol. 5'-nucleotidase (dCMP) (EC 3.1.3.89), encoded by surE or QWU49_RS11815.
- Deoxycytidine + H+ + H2O -> Deoxyuridine + Ammonium in the cytosol. Deoxycytidine deaminase (EC 3.5.4.5), encoded by cdd.

Genes: QWU49_RS08790, gmk, QWU49_RS03525, WP_085931074.1, QWU49_RS15315, lysS, QWU49_RS07650, cdd, udk, QWU49_RS03380, panC, cmk, QWU49_RS18715, QWU49_RS08980, QWU49_RS02425, QWU49_RS00225, QWU49_RS15955, QWU49_RS06985, rprY, QWU49_RS07330, QWU49_RS09735, dut, mazG, hpt, nadD, surE, QWU49_RS11815, QWU49_RS07350, rsgA, QWU49_RS04775, QWU49_RS03035, QWU49_RS10855, trxA, QWU49_RS11195, QWU49_RS00015, QWU49_RS16130, QWU49_RS18800, pyrH, upp